Taurine and hypotaurine metabolism in Listeria monocytogenes FSL R2-561
Subsystem of Path2Models BMID000000142416, a genome-scale metabolic model of Listeria monocytogenes FSL R2-561. It holds 6 reactions and 11 genes.
The model assigns no subsystems; reactions are grouped by the KEGG pathway of their KEGG reaction, so a group may be only a fragment of its pathway. Arrows are two-way because the pipeline did not curate directions.

reaction | equation | compartment | EC | gene rule | PMID
L-Alanine:NAD+ oxidoreductase (deaminating) | H2O + L-alanine zwitterion + NAD(+) <-> H(+) + NADH(2-) + NH4(+) + pyruvate | intracellular | 1.4.1.1 | LMKG_03184 | -
L-glutamate:NAD+ oxidoreductase (deaminating) | H2O + NAD(+) + L-glutamate <-> H(+) + NADH(2-) + NH4(+) + 2-oxoglutarate | intracellular | 1.4.1.2, 1.4.1.3, 1.4.1.4 | LMKG_01335 or LMKG_00438 or LMKG_02619 or LMKG_02620 | -
acetyl-CoA:phosphate acetyltransferase | CoA + acetyl phosphate(2-) <-> acetyl-CoA(4-) + phosphate | intracellular | 2.3.1.8 | LMKG_00216 | -
3-Sulfo-L-alanine carboxy-lyase (taurine-forming) | H(+) + L-cysteate(1-) <-> CO(2) + taurine | intracellular | 4.1.1.-, 4.1.1.15, 4.1.1.29 | LMKG_01462 or LMKG_02705 or LMKG_02802 | -
3-Sulfino-L-alanine carboxy-lyase | H(+) + 3-sulfino-L-alanine <-> CO(2) + hypotaurine zwitterion | intracellular | 4.1.1.15, 4.1.1.29 | LMKG_01462 or LMKG_02705 or LMKG_02802 | -
ATP:acetate phosphotransferase | acetyl phosphate(2-) + ADP <-> acetate + ATP | intracellular | 2.7.2.1, 2.7.2.15 | LMKG_00624 or LMKG_01766 | -

Genes: LMKG_03184, LMKG_00216, LMKG_01462, LMKG_02705, LMKG_02802, LMKG_00624, LMKG_01766, LMKG_01335, LMKG_00438, LMKG_02619, LMKG_02620